Glyoxylate and dicarboxylate metabolism in Escherichia coli KTE43
Subsystem of AGORA2 Escherichia coli KTE43, a genome-scale metabolic model of Escherichia coli KTE43, version 2.01. It holds 20 reactions and 46 genes.

- 2-Hydroxy-3-oxoadipate + CO2 ⇌ 2-Oxoglutarate + glyoxylate + H+ in the cytosol. 2-Hydroxy-3-oxoadipate glyoxylate-lyase (carboxylating), encoded by WGG_RS11250.
- 2 glyoxylate + H+ → 2-Hydroxy-3-oxopropanoate + CO2 in the cytosol. glyoxalate carboligase (EC 4.1.1.47), encoded by WGG_RS20310 or WP_001334288.1 or WP_001350201.1 or WGG_RS00435. MetaNetX MNXR2736.
- 3-hydroxypyruvate ⇌ 2-Hydroxy-3-oxopropanoate in the cytosol. hydroxypyruvate isomerase (EC 5.3.1.22), encoded by WGG_RS09260 or WGG_RS20305 or WP_000943568.1 or WP_001051314.1 or WGG_RS00440. MetaNetX MNXR3014.
- 2-Hydroxy-3-oxopropanoate + H+ + NADH → D-glycerate + NAD+ in the cytosol. tartronate semialdehyde reductase irreversible, encoded by (WP_001020469.1 or WGG_RS07160 or WGG_RS00445 or WP_001350452.1 or WGG_RS20300 or WP_000765828.1) or (WGG_RS20300 or WP_000765828.1 or WGG_RS07160 or WGG_RS00445 or WP_001350452.1 or WP_001020469.1).
- ATP + D-glycerate → D-Glycerate 2-phosphate + ADP + H+ in the cytosol. Glycerate Kinase (EC 2.7.1.165, 2.7.1.31), encoded by WP_001350223.1 or WGG_RS14650 or WGG_RS10575. KEGG R08572; MetaNetX MNXR100329.
- 2-Hydroxy-3-oxopropanoate + H+ + NADPH ⇌ D-glycerate + NADP+ in the cytosol. tartronate semialdehyde reductase, NADP (EC 1.1.1.60), encoded by (WGG_RS00445 or WP_001350452.1 or WGG_RS07160 or WP_000765828.1 or WGG_RS20300 or WP_001020469.1) or (WP_001020469.1 or WGG_RS20300 or WP_000765828.1 or WP_001350452.1 or WGG_RS00445 or WGG_RS07160). MetaNetX MNXR6034.
- glyoxylate + H2O + NAD+ → 2 H+ + NADH + oxalate(2-) in the cytosol. Glyoxylate Oxidase, encoded by WP_000153502.1 or WP_000115980.1 or WP_001075697.1 or WP_000183974.1. MetaNetX MNXR100304.
- CoA + H+ + L-malate ⇌ Acetyl-CoA + glyoxylate + H2O in the cytosol. Glyoxylate synthase, reversible (EC 2.3.3.9), encoded by 1169360.3.3170_45.peg or 1169360.3.4262_44.peg. MetaNetX MNXR3388.
- Formate + NAD+ → CO2 + NADH in the cytosol. Formate Dehydrogenase (EC 1.2.1.2), encoded by WGG_RS15225 or (WGG_RS15240 or WGG_RS15235) or WGG_RS15230 or WGG_RS15130 or (WGG_RS03265 or WGG_RS03260) or WGG_RS03275 or WGG_RS03270 or WGG_RS03255. Rhea 15988; KEGG R00519; MetaNetX MNXR99475.
- glycolaldehyde + H2O + NAD+ ⇌ glycolate + 2 H+ + NADH in the cytosol. Glycolaldehyde dehydrogenase (EC 1.2.1.21), encoded by WGG_RS15500. MetaNetX MNXR2565.
- glycolate + O2 → glyoxylate + Hydrogen peroxide in the cytosol. Glycolate oxidase (EC 1.1.3.15), encoded by unknown gene and WGG_RS07930. Rhea 25314; KEGG R00475; MetaNetX MNXR100338.
- glycolate + Ubiquinone-8 → glyoxylate + Ubiquinol-8 in the cytosol. Glycolate oxidase (EC 1.1.3.15), encoded by WGG_RS07935 and WGG_RS07930 and WGG_RS07940. MetaNetX MNXR55600.
- glycolate + Menaquinone 8 → glyoxylate + Menaquinol 8 in the cytosol. Glycolate oxidase (EC 1.1.3.15), encoded by WGG_RS07930 and WGG_RS07940 and WGG_RS07935. MetaNetX MNXR69173.
- 2-Demethylmenaquinone 8 + glycolate → 2-Demethylmenaquinol 8 + glyoxylate in the cytosol. Glycolate oxidase (EC 1.1.3.15), encoded by WGG_RS07935 and WGG_RS07930 and WGG_RS07940. MetaNetX MNXR69174.
- H+ + (S)-lactaldehyde + NADH ⇌ (S)-propane-1,2-diol + NAD+ in the cytosol. lacaldehyde reductase (S-propane-1,2-diol forming) (EC 1.1.1.77), encoded by (WGG_RS08965 or WP_001350150.1) or (WGG_RS08965 or WP_001350150.1). Rhea 15936; KEGG R02258; MetaNetX MNXR95714.
- 2-phosphonatoglycolate(3-) + H2O → glycolate + phosphate in the cytosol. Phosphoglycolate Phosphatase (EC 3.1.3.18), encoded by WP_001031712.1 or WGG_RS05925. MetaNetX MNXR4193.
- H+ + L-tartrate → CO2 + D-glycerate in the cytosol. (R,R)-tartrate carboxy-lyase (D-glycerate-forming), irreversible, encoded by WGG_RS0123765 and WGG_RS0123765.
- L-tartrate → H2O + Oxaloacetate in the cytosol. L(+)-tartrate dehydratase (EC 4.2.1.32), encoded by WGG_RS07430 or WGG_RS07435. MetaNetX MNXR8544.
- NAD+ + L-tartrate ⇌ H+ + NADH + Oxaloglycolate in the cytosol. tartrate dehydrogenase (EC 1.1.1.93), encoded by (WGG_RS0123765 and WGG_RS0123765) or WGG_RS0123765. MetaNetX MNXR93883.
- NAD+ + meso-Tartrate ⇌ H+ + NADH + Oxaloglycolate in the cytosol. meso-Tartaric acid:NAD+ oxidoreductase (EC 1.1.1.93), encoded by (WGG_RS0123765 and WGG_RS0123765) or WGG_RS0123765. MetaNetX MNXR7120.

Genes: WGG_RS11250, WGG_RS15225, WGG_RS15240, WGG_RS15235, WGG_RS15230, WGG_RS15130, WGG_RS03265, WGG_RS03260, WGG_RS03275, WGG_RS03270, WGG_RS03255, WGG_RS15500, WGG_RS20310, WP_001334288.1, WP_001350201.1, WGG_RS00435, WP_000153502.1, WP_000115980.1, WP_001075697.1, WP_000183974.1, 1169360.3.3170_45.peg, 1169360.3.4262_44.peg, WP_001350223.1, WGG_RS14650, WGG_RS10575, WGG_RS07930, WGG_RS07935, WGG_RS07940, WGG_RS09260, WGG_RS20305, WP_000943568.1, WP_001051314.1, WGG_RS00440, WGG_RS08965, WP_001350150.1, WP_001031712.1, WGG_RS05925, WGG_RS0123765, WGG_RS07430, WGG_RS07435, WP_001020469.1, WGG_RS07160, WGG_RS00445, WP_001350452.1, WGG_RS20300, WP_000765828.1